Reactions with no subsystem in an organism or community that the file does not name
Subsystem of P3_H5 (Mvgnu/glyclact), a genome-scale metabolic model of an organism or community that the file does not name. It holds 20 reactions and 16 genes.

reaction | equation | compartment | EC | gene rule | PMID
Acyl-CoA dehydrogenase (decanoyl-CoA) | Decanoyl-CoA (n-C10:0CoA) + Nicotinamide adenine dinucleotide → Trans-Dec-2-enoyl-CoA + H+ + Nicotinamide adenine dinucleotide - reduced | cytosol | 1.3.99.3 | GLKHGKOO_02052 | -
Acyl-CoA dehydrogenase (dodecanoyl-CoA) | Dodecanoyl-CoA (n-C12:0CoA) + Nicotinamide adenine dinucleotide → Trans-Dodec-2-enoyl-CoA + H+ + Nicotinamide adenine dinucleotide - reduced | cytosol | - | GLKHGKOO_02052 | -
Phosphoadenylyl selenate reductase  thioredoxin | 3'-Phosphoadenylylselenate + Reduced thioredoxin → 2 H+ + Adenosine 3',5'-bisphosphate + Selenite + Oxidized thioredoxin | cytosol | - | GLKHGKOO_02263 or GLKHGKOO_03985 | -
AMP deaminase | AMP + H2O → IMP + Ammonia | cytosol | - | GLKHGKOO_03509 | -
Flavodoxin reductase (NADPH) | Flavodoxin (oxidized) - obsolete + H+ + Nicotinamide adenine dinucleotide phosphate - reduced → Flavodoxin (reduced) - obsolete + Nicotinamide adenine dinucleotide phosphate | cytosol | 1.19.1.1 | GLKHGKOO_03936 or (GLKHGKOO_00417 and GLKHGKOO_03594) or (GLKHGKOO_03594 and GLKHGKOO_03936) | -
Fumarate reductase NADH | Fumarate + H+ + Nicotinamide adenine dinucleotide - reduced → Nicotinamide adenine dinucleotide + Succinate | cytosol | - | GLKHGKOO_01449 | -
Glutaredoxin reductase | Glutaredoxin (oxidized) + 2 Reduced glutathione → Glutaredoxin (reduced) + Oxidized glutathione | cytosol | 1.8.4.2 | GLKHGKOO_00996 or GLKHGKOO_01581 or GLKHGKOO_02877 or GLKHGKOO_03676 | -
NADH peroxidase | Hydrogen peroxide + H+ + Nicotinamide adenine dinucleotide - reduced → 2 H2O + Nicotinamide adenine dinucleotide | cytosol | 1.11.1.1 | GLKHGKOO_02379 and GLKHGKOO_02380 | -
Phosphonate hydrogenase (periplasm) | H2O + Phosphonate → Hydrogen + Phosphate | periplasm | - | GLKHGKOO_02131 | -
Aromatic amino acid aminotransferase tyrosine | 4-Methyl-2-oxopentanoate + L-Tyrosine ⇌ 3-(4-Hydroxyphenyl)pyruvate + L-Leucine | cytosol | - | GLKHGKOO_01826 | -
Aromatic amino acid aminotransferase tyrosine | (S)-3-Methyl-2-oxopentanoate + L-Tyrosine ⇌ 3-(4-Hydroxyphenyl)pyruvate + L-Isoleucine | cytosol | - | GLKHGKOO_01826 | -
Aromatic amino acid aminotransferase tyrosine | Phenylpyruvate + L-Tyrosine ⇌ 3-(4-Hydroxyphenyl)pyruvate + L-Phenylalanine | cytosol | - | GLKHGKOO_01826 | -
Aromatic amino acid aminotransferase tyrosine | Indolepyruvate + L-Tyrosine ⇌ 3-(4-Hydroxyphenyl)pyruvate + L-Tryptophan | cytosol | - | GLKHGKOO_01826 | -
Aromatic amino acid aminotransferase phenylalanine | Indolepyruvate + L-Phenylalanine ⇌ Phenylpyruvate + L-Tryptophan | cytosol | - | GLKHGKOO_01826 | -
Aromatic amino acid aminotransferase phenylalanine | 4-Methyl-2-oxopentanoate + L-Phenylalanine ⇌ L-Leucine + Phenylpyruvate | cytosol | - | GLKHGKOO_01826 | -
Aromatic amino acid aminotransferase tryptophan | 4-Methyl-2-oxopentanoate + L-Tryptophan ⇌ Indolepyruvate + L-Leucine | cytosol | - | GLKHGKOO_01826 | -
Aromatic amino acid aminotransferase tryptophan | (S)-3-Methyl-2-oxopentanoate + L-Tryptophan ⇌ L-Isoleucine + Indolepyruvate | cytosol | - | GLKHGKOO_01826 | -
Aromatic amino acid aminotransferase phenylalanine | (S)-3-Methyl-2-oxopentanoate + L-Phenylalanine ⇌ L-Isoleucine + Phenylpyruvate | cytosol | - | GLKHGKOO_01826 | -
Biomass reaction | 0.000223 10-Formyltetrahydrofolate + 0.513689 L-Alanine + 0.000223 S-Adenosyl-L-methionine + 0.295792 L-Arginine + 0.241055 L-Asparagine + 0.241055 L-Aspartate + 54.1248 ATP + 0.005205 Calcium + 0.005205 Chloride + 0.000576 Coenzyme A + 0.0001 Co2+ + 0.133508 CTP + 0.000709 Copper + 0.09158 L-Cysteine + 0.026166 DATP + 0.027017 DCTP + 0.027017 DGTP + 0.026166 DTTP + 0.000223 Flavin adenine dinucleotide oxidized + 0.006715 Fe2+ + 0.007808 Iron (Fe3+) + 0.26316 L-Glutamine + 0.26316 L-Glutamate + 0.612638 Glycine + 0.215096 GTP + 48.6015 H2O + 0.094738 L-Histidine + 0.290529 L-Isoleucine + 0.195193 Potassium + 0.450531 L-Leucine + 0.343161 L-Lysine + 0.153686 L-Methionine + 0.008675 Magnesium + 0.000223 5,10-Methylenetetrahydrofolate + 0.000691 Manganese + 0.0001 Menaquinol 8 + 0.001831 Nicotinamide adenine dinucleotide + 0.000447 Nicotinamide adenine dinucleotide phosphate + 0.185265 L-Phenylalanine + 0.221055 L-Proline + 0.000223 Pyridoxal 5'-phosphate + 0.000223 Riboflavin C17H20N4O6 + 0.215792 L-Serine + 0.004338 Sulfate + 0.000223 5,6,7,8-Tetrahydrofolate + 0.000223 Thiamine diphosphate + 0.253687 L-Threonine + 0.056843 L-Tryptophan + 0.137896 L-Tyrosine + 0.1 Undecaprenyl-diphospho-N-acetylmuramoyl-(N-acetylglucosamine)-L-ala-D-glu-meso-2,6-diaminopimeloyl-D-ala-D-ala + 0.144104 UTP + 0.423162 L-Valine + 0.000341 Zinc → 53.95 ADP + 53.95 H+ + 53.9457 Phosphate + 0.773903 Diphosphate | cytosol | - | - | -
L-phenylalanine oxidoreductase (decarboxylating) | O2 + L-Phenylalanine → CO2 + H2O + 2 Phenylacetamide | cytosol | - | - | -

Genes: GLKHGKOO_02052, GLKHGKOO_02263, GLKHGKOO_03985, GLKHGKOO_03509, GLKHGKOO_03936, GLKHGKOO_00417, GLKHGKOO_03594, GLKHGKOO_01449, GLKHGKOO_00996, GLKHGKOO_01581, GLKHGKOO_02877, GLKHGKOO_03676, GLKHGKOO_02379, GLKHGKOO_02380, GLKHGKOO_02131, GLKHGKOO_01826